One subsystem of KBase model GCF_000772105.1, a genome-scale metabolic model of Vibrio tubiashii ATCC 19109: 18 reactions and 10 genes.
The model file names no subsystems; reactions are grouped by the subsystem or pathway that their identifiers have in BiGG, VMH, KEGG or MetaCyc, so a group may be only a fragment of its pathway.

1. (S)-3-Hydroxyhexadecanoyl-CoA:NAD+ oxidoreductase, EC 1.1.1.211, 1.1.1.35
   NAD + (S)-3-Hydroxyhexadecanoyl-CoA <-> NADH + H+ + 3-Oxopalmitoyl-CoA  (cytosol)
   Genes: IX91_RS20365 and fadB [IX91_RS15020] and IX91_RS20370 and fadJ [IX91_RS04720]
   KEGG R04737

2. myristoyl-CoA:acetylCoA C-myristoyltransferase, EC 2.3.1.155, 2.3.1.16
   Acetyl-CoA + Myristoyl-CoA <-> CoA + 3-Oxopalmitoyl-CoA  (cytosol)
   Genes: IX91_RS20385 or (fadI [IX91_RS04715] and IX91_RS16770 and IX91_RS19795 and fadA [IX91_RS15025])
   KEGG R03991

3. Hexanoyl-CoA:acetyl-CoA C-acyltransferase, EC 2.3.1.16
   Acetyl-CoA + Hexanoyl-CoA <-> CoA + 3-Oxooctanoyl-CoA  (cytosol)
   Genes: IX91_RS20385 or (fadI [IX91_RS04715] and IX91_RS16770 and IX91_RS19795 and fadA [IX91_RS15025])
   KEGG R04747

4. (S)-Hydroxyoctanoyl-CoA:NAD+ oxidoreductase, EC 1.1.1.211, 1.1.1.35
   NAD + (S)-Hydroxyoctanoyl-CoA <-> NADH + H+ + 3-Oxooctanoyl-CoA  (cytosol)
   Genes: IX91_RS20365 and fadB [IX91_RS15020] and IX91_RS20370 and fadJ [IX91_RS04720]
   KEGG R04745

5. (S)-Hydroxydecanoyl-CoA hydro-lyase, EC 4.2.1.17, 4.2.1.74
   (S)-Hydroxydecanoyl-CoA <-> H2O + (2E)-Decenoyl-CoA  (cytosol)
   Genes: IX91_RS21030 and fadB [IX91_RS15020] and fadJ [IX91_RS04720]
   KEGG R04744

6. (S)-3-Hydroxydodecanoyl-CoA hydro-lyase, EC 4.2.1.17, 4.2.1.74
   (S)-3-Hydroxydodecanoyl-CoA <-> H2O + (2E)-Dodecenoyl-CoA  (cytosol)
   Genes: IX91_RS21030 and fadB [IX91_RS15020] and fadJ [IX91_RS04720]
   KEGG R04170

7. (S)-3-Hydroxytetradecanoyl-CoA:NAD+ oxidoreductase, EC 1.1.1.211, 1.1.1.35
   NAD + (S)-3-Hydroxytetradecanoyl-CoA <-> NADH + H+ + 3-Oxotetradecanoyl-CoA  (cytosol)
   Genes: IX91_RS20365 and fadB [IX91_RS15020] and IX91_RS20370 and fadJ [IX91_RS04720]
   KEGG R04739

8. Lauroyl-CoA:acetyl-CoA C-acyltransferase, EC 2.3.1.16
   Acetyl-CoA + Lauroyl-CoA <-> CoA + 3-Oxotetradecanoyl-CoA  (cytosol)
   Genes: IX91_RS20385 or (fadI [IX91_RS04715] and IX91_RS16770 and IX91_RS19795 and fadA [IX91_RS15025])
   KEGG R03858

9. (S)-3-Hydroxyhexadecanoyl-CoA hydro-lyase, EC 4.2.1.17, 4.2.1.74
   (S)-3-Hydroxyhexadecanoyl-CoA <-> H2O + (2E)-Hexadecenoyl-CoA  (cytosol)
   Genes: IX91_RS21030 and fadB [IX91_RS15020] and fadJ [IX91_RS04720]
   KEGG R04738

10. (S)-Hydroxydecanoyl-CoA:NAD+ oxidoreductase, EC 1.1.1.211, 1.1.1.35
   NAD + (S)-Hydroxydecanoyl-CoA <-> NADH + H+ + 3-Oxodecanoyl-CoA  (cytosol)
   Genes: IX91_RS20365 and fadB [IX91_RS15020] and IX91_RS20370 and fadJ [IX91_RS04720]
   KEGG R04743

11. Octanoyl-CoA:acetyl-CoA C-acyltransferase, EC 2.3.1.16
   Acetyl-CoA + Octanoyl-CoA <-> CoA + 3-Oxodecanoyl-CoA  (cytosol)
   Genes: IX91_RS20385 or (fadI [IX91_RS04715] and IX91_RS16770 and IX91_RS19795 and fadA [IX91_RS15025])
   KEGG R03778

12. (S)-Hydroxyoctanoyl-CoA hydro-lyase, EC 4.2.1.17, 4.2.1.74
   (S)-Hydroxyoctanoyl-CoA <-> H2O + (2E)-Octenoyl-CoA  (cytosol)
   Genes: IX91_RS21030 and fadB [IX91_RS15020] and fadJ [IX91_RS04720]
   KEGG R04746

13. Decanoyl-CoA:acetyl-CoA C-acyltransferase, EC 2.3.1.16
   Acetyl-CoA + Decanoyl-CoA <-> CoA + 3-Oxododecanoyl-CoA  (cytosol)
   Genes: IX91_RS20385 or (fadI [IX91_RS04715] and IX91_RS16770 and IX91_RS19795 and fadA [IX91_RS15025])
   KEGG R04742

14. (S)-3-Hydroxydodecanoyl-CoA:NAD+ oxidoreductase, EC 1.1.1.211, 1.1.1.35
   NAD + (S)-3-Hydroxydodecanoyl-CoA <-> NADH + H+ + 3-Oxododecanoyl-CoA  (cytosol)
   Genes: IX91_RS20365 and fadB [IX91_RS15020] and IX91_RS20370 and fadJ [IX91_RS04720]
   KEGG R04741

15. (S)-Hydroxyhexanoyl-CoA:NAD+ oxidoreductase, EC 1.1.1.211, 1.1.1.35
   NAD + (S)-Hydroxyhexanoyl-CoA <-> NADH + H+ + 3-Oxohexanoyl-CoA  (cytosol)
   Genes: IX91_RS20365 and fadB [IX91_RS15020] and IX91_RS20370 and fadJ [IX91_RS04720]
   KEGG R04748

16. butanoyl-CoA:acetyl-CoA C-butanoyltransferase, EC 2.3.1.16, 2.3.1.9
   Acetyl-CoA + Butyryl-CoA <-> CoA + 3-Oxohexanoyl-CoA  (cytosol)
   Genes: IX91_RS20385 or (fadI [IX91_RS04715] and IX91_RS16770 and IX91_RS19795 and fadA [IX91_RS15025]) or (fadI [IX91_RS04715] and IX91_RS16770 and IX91_RS19795 and fadA [IX91_RS15025])
   KEGG R01177

17. (S)-3-Hydroxytetradecanoyl-CoA hydro-lyase, EC 4.2.1.17, 4.2.1.74
   (S)-3-Hydroxytetradecanoyl-CoA <-> H2O + (2E)-Tetradecenoyl-CoA  (cytosol)
   Genes: IX91_RS21030 and fadB [IX91_RS15020] and fadJ [IX91_RS04720]
   KEGG R04740

18. (S)-Hydroxyhexanoyl-CoA hydro-lyase, EC 4.2.1.-, 4.2.1.17, 4.2.1.74
   (S)-Hydroxyhexanoyl-CoA -> H2O + (2E)-Hexenoyl-CoA  (cytosol)
   KEGG R04749

Genes: IX91_RS20365, fadB, IX91_RS20370, fadJ, IX91_RS20385, fadI, IX91_RS16770, IX91_RS19795, fadA, IX91_RS21030

Subsystem: Fatty acid elongation